photosynthetic 3-hydroxybutanoate biosynthesis (engineered) in Ruminococcus bromii
Subsystem of Generated by homology with MetaCyc database (JunGeng/Microbiota-D3), a genome-scale metabolic model of Ruminococcus bromii. It holds 3 reactions and 4 genes.

1. 2,3-bisphosphoglycerate-independent phosphoglycerate mutase;2,3-bisphosphoglycerate-dependent phosphoglycerate mutase;cofactor-independent phosphoglycerate mutase, EC 5.4.2.12
   2-phospho-D-glycerate <-> 3-phospho-D-glycerate  (system)
   Genes: WP_092973747.1 or WP_092973842.1

2. enolase;phosphoglycerate enolase;phosphopyruvate hydratase, EC 4.2.1.11
   2-phospho-D-glycerate <-> phosphoenolpyruvate + H2O  (system)
   Genes: WP_092974938.1

3. pyruvate kinase, EC 2.7.1.40
   ADP + phosphoenolpyruvate + H+ -> ATP + pyruvate  (system)
   Genes: WP_092978010.1

Genes: WP_092973747.1, WP_092973842.1, WP_092974938.1, WP_092978010.1